Peptide metabolism in Listeria monocytogenes
Subsystem of Listeria_monocytogenes_4a_L99 (opencobra/cobratoolbox), a genome-scale metabolic model of Listeria monocytogenes. It holds 18 reactions and 2 genes.

reaction | equation | compartment | EC | gene rule | PMID
ALAASP1c: Hydrolysis of L-alanyl-L-aspartate | H2O + L-alanyl-L-aspartate <-> L-aspartate(1-) + L-alanine | cytosol | - | 565047.3.peg.1430 or 565047.3.peg.1789 | -
ALAGLN1c: Hydrolysis of L-alanyl-L-glutamine | H2O + L-alanyl-L-glutamine <-> L-glutamine + L-alanine | cytosol | - | 565047.3.peg.1430 or 565047.3.peg.1789 | -
ALAGLU1c: Hydrolysis of L-alanyl-L-glutamate | H2O + L-alanyl-L-glutamate <-> L-glutamate(1-) + L-alanine | cytosol | - | 565047.3.peg.1430 or 565047.3.peg.1789 | -
ALAGLY1c: Hydrolysis of L-alanylglycine | H2O + L-alanylglycine <-> L-alanine + Glycine | cytosol | - | 565047.3.peg.1430 or 565047.3.peg.1789 | -
ALAHIS1c: Hydrolysis of L-alanyl-L-histidine | H2O + L-alanyl-L-histidine <-> L-alanine + L-histidine | cytosol | - | 565047.3.peg.1430 or 565047.3.peg.1789 | -
ALALEU1c: Hydrolysis of L-alanyl-L-leucine | H2O + L-alanyl-L-leucine <-> L-alanine + L-leucine | cytosol | - | 565047.3.peg.1430 or 565047.3.peg.1789 | -
ALATHR1c: Hydrolysis of L-alanyl-L-threonine | H2O + L-alanyl-L-threonine <-> L-alanine + L-threonine | cytosol | - | 565047.3.peg.1430 or 565047.3.peg.1789 | -
METALA1c: Hydrolysis of L-methionyl-L-alanine | H2O + L-methionyl-L-alanine <-> L-alanine + L-methionine | cytosol | - | 565047.3.peg.1430 or 565047.3.peg.1789 | -
GLYMET1c: Hydrolysis of Glycyl-L-methionine | H2O + Glycyl-L-methionine <-> Glycine + L-methionine | cytosol | - | 565047.3.peg.1430 or 565047.3.peg.1789 | -
GLYASN1c: Hydrolysis of Glycyl-L-asparagine | H2O + Glycyl-L-asparagine <-> Glycine + L-asparagine | cytosol | - | 565047.3.peg.1430 or 565047.3.peg.1789 | -
GLYASP1c: Hydrolysis of Glycyl-L-aspartate | H2O + Glycyl-L-aspartate <-> L-aspartate(1-) + Glycine | cytosol | - | 565047.3.peg.1430 or 565047.3.peg.1789 | -
GLYGLN1c: Hydrolysis of Glycyl-L-glutamine | H2O + Glycyl-L-glutamine <-> L-glutamine + Glycine | cytosol | - | 565047.3.peg.1430 or 565047.3.peg.1789 | -
GLYGLU1c: Hydrolysis of Glycyl-L-glutamate | H2O + Glycyl-L-glutamate <-> L-glutamate(1-) + Glycine | cytosol | - | 565047.3.peg.1430 or 565047.3.peg.1789 | -
GLYLEUHYDROc: hydrolysis of Glycylleucine in the small intestine for cellular uptake | H2O + Glycylleucine <-> Glycine + L-leucine | cytosol | 3.4.11.2 | 565047.3.peg.1430 or 565047.3.peg.1789 | -
GLYPHEHYc: hydrolysis of glycylphenylalanine | H2O + Glycylphenylalanine <-> Glycine + L-phenylalanine | cytosol | 3.4.11.2, 3.4.13 | 565047.3.peg.1430 or 565047.3.peg.1789 | -
GLYPROPRO1c: hydrolysis of Prolylglycine in the small intestine for cellular uptake | H2O + Glycylproline <-> Glycine + L-proline | cytosol | 3.4.13.18 | 565047.3.peg.1430 or 565047.3.peg.1789 | -
GLYTYR1c: Hydrolysis of Glycyl-L-tyrosine | H2O + Glycyl-L-tyrosine <-> Glycine + L-tyrosine | cytosol | - | 565047.3.peg.1430 or 565047.3.peg.1789 | -
AMPTASEGC: Gly-Cys aminopeptidase | H2O + Gly-Cys -> Glycine + L-cysteine | cytosol | - | 565047.3.peg.1430 or 565047.3.peg.1789 | -